Purine metabolism in an organism or community that the file does not name
Subsystem of SRR9274673.asm1 (Gibbons-Lab/2021_microbiome_course_data), a genome-scale metabolic model of an organism or community that the file does not name. It holds 11 reactions and 7 genes.
The model file names no subsystems; reactions are grouped by the subsystem or pathway that their identifiers have in BiGG, VMH, KEGG or MetaCyc, so a group may be only a fragment of its pathway.

1. DGTP:pyruvate 2-O-phosphotransferase, cytosol (AGPOP), EC 2.7.1.40
   DGDP + H+ + Phosphoenolpyruvate -> DGTP + Pyruvate  (cytosol)
   Genes: k141_200_106
   Rhea 30791, 30792; KEGG R01858; MetaNetX MNXR95613

2. ANTDR
   ATP + Reduced FMN -> DATP + FMN C17H19N4O9P + H2O  (cytosol)
   Genes: k141_240_38

3. AP3S
   ADP + ATP + 4 H+ -> P1,P3-Bis(5-adenosyl) triphosphate + Diphosphate  (cytosol)
   Genes: k141_54_17

4. TPHAP
   H2O + P1,P3-Bis(5-adenosyl) triphosphate -> ADP + AMP + 5 H+  (cytosol)

5. ATAH_1
   Allantoate + H2O <-> (-)-Ureidoglycolate + Urea  (cytosol)

6. Deoxyguanosine kinase (DGNSK), EC 2.7.1.113, 2.7.1.145, 2.7.1.74
   ATP + Deoxyguanosine -> ADP + DGMP + H+  (cytosol)
   Genes: k141_54_132
   Rhea 19201, 19202; KEGG R01967; MetaNetX MNXR97323

7. GDPDPKE
   ATP + GTP + 6 H+ -> AMP + PppGpp  (cytosol)
   Genes: k141_39_27

8. PPGPPDPE
   H2O + PppGpp -> GTP + 7 H+ + Diphosphate  (cytosol)
   Genes: k141_39_27

9. Nucleoside diphosphate kinase  ATPIDP (NDPK9), EC 2.7.4.6
   ATP + IDP <-> ADP + ITP  (cytosol)
   Genes: k141_313_68 or k141_57_9
   Rhea 30347, 30348; KEGG R00722; MetaNetX MNXR101941

10. RNTR2_2
   Reduced FMN + GTP -> DGTP + FMN C17H19N4O9P + H2O  (cytosol)
   Genes: k141_240_38

11. DATP:pyruvate O2-phosphotransferase Purine metabolism EC:2.7.1.40 (r0280)
   DADP + H+ + Phosphoenolpyruvate -> DATP + Pyruvate  (cytosol)
   Genes: k141_200_106
   Rhea 30727, 30728; KEGG R01138; MetaNetX MNXR97145

Genes: k141_200_106, k141_240_38, k141_54_17, k141_54_132, k141_39_27, k141_313_68, k141_57_9